The Consensus Genome-Scale Metabolic Model of Yeast (hongzhonglu/digital_cell_course): Alanine, aspartate and glutamate metabolism
Organism: Saccharomyces cerevisiae S288C
13 reactions and 15 genes.

1. 1-pyrroline-5-carboxylate dehydrogenase (r_0012), EC 1.2.1.88
   1-pyrroline-5-carboxylate + 2 H2O + NAD -> H+ + L-glutamate + NADH  (mitochondrion)
   Genes: PUT2 [YHR037W]
   Evidence: PMID 387737
   Note: rxnDirection curated (PR #227)

2. L-alanine transaminase (r_0674), EC 2.6.1.2
   2-oxoglutarate + L-alanine <-> L-glutamate + pyruvate  (mitochondrion)
   Genes: ALT1 [YLR089C]

3. 4-aminobutyrate transaminase (r_0068), EC 2.6.1.19
   2-oxoglutarate + gamma-aminobutyrate -> L-glutamate + succinic semialdehyde  (cytoplasm)
   Genes: UGA1 [YGR019W]
   Evidence: PMID 10590462

4. aspartate transaminase (r_0216), EC 2.6.1.1
   2-oxoglutarate + L-aspartate <-> L-glutamate + oxaloacetate  (cytoplasm)
   Genes: AAT2 [YLR027C]
   Evidence: PMID 1859361

5. glutamine synthetase (r_0476), EC 6.3.1.2
   ammonium + ATP + L-glutamate -> ADP + H+ + L-glutamine + phosphate  (cytoplasm)
   Genes: GLN1 [YPR035W]
   Evidence: PMID 9611819

6. asparagine synthase (glutamine-hydrolysing) (r_0211), EC 6.3.5.4
   ATP + H2O + L-aspartate + L-glutamine -> AMP + diphosphate + H+ + L-asparagine + L-glutamate  (cytoplasm)
   Genes: ASN2 [YGR124W] or ASN1 [YPR145W]
   Evidence: PMID 9881155

7. L-asparaginase (r_0679), EC 3.5.1.1
   H2O + L-asparagine -> ammonium + L-aspartate  (cytoplasm)
   Genes: ASP1 [YDR321W]
   Evidence: PMID 8026756

8. L-Alanine:2-oxoglutarate aminotransferase (r_4226), EC 2.6.1.2
   2-oxoglutarate + L-alanine <-> L-glutamate + pyruvate  (cytoplasm)
   Genes: ALT2 [YDR111C]
   Note: added after new annotation (PR #142)

9. glutamate synthase (NADH2) (r_0472), EC 1.4.1.14
   2-oxoglutarate + H+ + L-glutamine + NADH -> 2 L-glutamate + NAD  (cytoplasm)
   Genes: GLT1 [YDL171C]
   Evidence: PMID 9657994

10. glutamine-fructose-6-phosphate transaminase (r_0477), EC 2.6.1.16
   D-fructose 6-phosphate + L-glutamine -> alpha-D-glucosamine 6-phosphate + L-glutamate  (cytoplasm)
   Genes: YMR084W or GFA1 [YKL104C]
   Evidence: PMID 2656689
   Note: alternative MetaNetX ID MNXR124393 (PR #220)

11. succinate-semialdehyde dehydrogenase (NADP) (r_1023), EC 1.2.1.16
   H2O + NADP(+) + succinic semialdehyde -> 2 H+ + NADPH + succinate  (cytoplasm)
   Genes: UGA2 [YBR006W]
   Evidence: PMID 11031268

12. aspartate transaminase (r_0218), EC 2.6.1.1
   2-oxoglutarate + L-aspartate <-> L-glutamate + oxaloacetate  (peroxisome)
   Genes: AAT2 [YLR027C]
   Evidence: PMID 9288922

13. glutamate dehydrogenase (NADP) (r_0471), EC 1.4.1.4
   2-oxoglutarate + ammonium + H+ + NADPH -> H2O + L-glutamate + NADP(+)  (cytoplasm)
   Genes: GDH3 [YAL062W] or GDH1 [YOR375C]